One subsystem of Path2Models BMID000000140321, a genome-scale metabolic model of Marinithermus hydrothermalis (strain DSM 14884 / JCM 11576 / T1): 26 reactions and 55 genes.
The model assigns no subsystems; reactions are grouped by the KEGG pathway of their KEGG reaction, so a group may be only a fragment of its pathway. Arrows are two-way because the pipeline did not curate directions.

1. 10-Formyltetrahydrofolate:L-methionyl-tRNA N-formyltransferase, EC 2.1.2.9
   (6S)-5,6,7,8-tetrahydrofolate + N-formylmethionyl-tRNA(fMet) <-> 10-formyltetrahydrofolate(2-) + Met-tRNA(Met)  (intracellular)
   Genes: Marky_1858
   KEGG R03940

2. L-Methionine:tRNAMet ligase (AMP-forming), EC 6.1.1.10
   H(+) + diphosphate(3-) + AMP + Met-tRNA(Met) <-> ATP + L-methionine zwitterion + tRNA(Met)  (intracellular)
   Genes: Marky_1180 or MetaCyc_GHEE_1211_MONOMER
   KEGG R03659

3. L-Cysteine:tRNA(Cys) ligase (AMP-forming), EC 6.1.1.16
   H(+) + ATP + L-cysteine zwitterion + tRNA(Cys) <-> diphosphate(3-) + AMP + L-cysteinyl-tRNA(Cys)  (intracellular)
   Genes: Marky_1155 or MetaCyc_GHEE_1186_MONOMER
   KEGG R03650

4. L-glutamate:tRNA(Glu) ligase (AMP-forming), EC 6.1.1.17, 6.1.1.24
   ATP + L-glutamate + tRNA(Glu) <-> diphosphate(3-) + AMP + L-glutamyl-tRNA(Glu)  (intracellular)
   Genes: Marky_0769 or MetaCyc_GHEE_796_MONOMER
   KEGG R05578

5. Glu-tRNA(Gln):L-glutamine amido-ligase(ADP-forming), EC 6.3.5.7
   H2O + ATP + L-glutamine zwitterion + L-glutamyl-tRNA(Glu) <-> 2 H(+) + ADP + L-glutamate + Gln-tRNA(Gln) + phosphate  (intracellular)
   Genes: Marky_0968 or Marky_1249 or Marky_2211 or MetaCyc_GHEE_996_MONOMER or MetaCyc_GHEE_1282_MONOMER or MetaCyc_GHEE_2271_MONOMER
   KEGG R03905

6. L-Glutamine:tRNA(Gln) ligase (AMP-forming), EC 6.1.1.18
   H(+) + diphosphate(3-) + AMP + Gln-tRNA(Gln) <-> ATP + L-glutamine zwitterion + tRNA(Gln)  (intracellular)
   Genes: Marky_1626 or MetaCyc_GHEE_1673_MONOMER
   KEGG R03652

7. Asp-tRNA(Asn):L-glutamine amido-ligase (ADP-forming), EC 6.3.5.6
   H2O + ATP + L-glutamine zwitterion + L-aspartyl-tRNA(Asn) <-> 2 H(+) + ADP + L-glutamate + Asn-tRNA(Asn) + phosphate  (intracellular)
   Genes: Marky_0968 or Marky_1249 or Marky_2211 or MetaCyc_GHEE_996_MONOMER
   KEGG R04212

8. L-Asparagine:tRNA(Asn) ligase (AMP-forming), EC 6.1.1.22
   H(+) + diphosphate(3-) + AMP + Asn-tRNA(Asn) <-> L-asparagine zwitterion + ATP + tRNA(Asn)  (intracellular)
   Genes: Marky_1226 or MetaCyc_GHEE_1259_MONOMER
   KEGG R03648

9. L-Aspartate:tRNAAsp ligase (AMP-forming), EC 6.1.1.-, 6.1.1.23
   ATP + L-aspartate(1-) + tRNA(Asn) <-> diphosphate(3-) + AMP + L-aspartyl-tRNA(Asn)  (intracellular)
   Genes: Marky_1319 or MetaCyc_GHEE_1355_MONOMER
   KEGG R03647

10. L-Aspartate:tRNA(Asp) ligase (AMP-forming), EC 6.1.1.12, 6.1.1.23
   ATP + L-aspartate(1-) + tRNA(Asp) <-> diphosphate(3-) + AMP + L-aspartyl-tRNA(Asn)  (intracellular)
   Genes: Marky_1221 or Marky_1319 or MetaCyc_GHEE_1254_MONOMER or MetaCyc_GHEE_1355_MONOMER
   KEGG R05577

11. L-Isoleucine:tRNA(Ile) ligase (AMP-forming), EC 6.1.1.5
   H(+) + diphosphate(3-) + AMP + L-isoleucyl-tRNA(Ile) <-> L-isoleucine zwitterion + ATP + tRNA(Ile)  (intracellular)
   Genes: Marky_1232 or MetaCyc_GHEE_1265_MONOMER
   KEGG R03656

12. L-Histidine:tRNA(His) ligase (AMP-forming), EC 6.1.1.21
   H(+) + diphosphate(3-) + AMP + L-histidyl-tRNA(His) <-> L-histidine zwitterion + ATP + tRNA(His)  (intracellular)
   Genes: Marky_1220 or MetaCyc_GHEE_147_MONOMER or MetaCyc_GHEE_1253_MONOMER
   KEGG R03655

13. L-Phenylalanine:tRNA(Ala) ligase (AMP-forming), EC 6.1.1.20
   H(+) + diphosphate(3-) + AMP + L-phenylalanyl-tRNA(Phe) <-> ATP + tRNA(Phe) + L-phenylalanine  (intracellular)
   Genes: Marky_1782 or Marky_1783 or MetaCyc_GHEE_1831_MONOMER or MetaCyc_GHEE_1832_MONOMER
   KEGG R03660

14. L-Arginine:tRNA(Arg) ligase (AMP-forming), EC 6.1.1.19
   2 H(+) + diphosphate(3-) + AMP + Arg-tRNA(Arg) <-> ATP + L-argininium(1+) + tRNA(Arg)  (intracellular)
   Genes: Marky_0762 or MetaCyc_GHEE_789_MONOMER
   KEGG R03646

15. glycine:tRNA(Gly) ligase (AMP-forming), EC 6.1.1.14
   H(+) + diphosphate(3-) + AMP + glycyl-tRNA(Gly) <-> glycine + ATP + tRNA(Gly)  (intracellular)
   Genes: Marky_1379 or Marky_1380 or MetaCyc_GHEE_1417_MONOMER or MetaCyc_GHEE_1418_MONOMER
   KEGG R03654

16. L-Serine:tRNA(Ser) ligase (AMP-forming), EC 6.1.1.11
   H(+) + diphosphate(3-) + AMP + L-seryl-tRNA(Ser) <-> ATP + L-serine + tRNA(Ser)  (intracellular)
   Genes: Marky_1250 or MetaCyc_GHEE_1283_MONOMER
   KEGG R03662

17. L-serine:tRNASec ligase (AMP-forming), EC 6.1.1.11
   H(+) + ATP + L-serine + tRNA(Sec) <-> diphosphate(3-) + AMP + L-seryl-tRNA(Sec)  (intracellular)
   Genes: Marky_1250 or MetaCyc_GHEE_1283_MONOMER
   KEGG R08218

18. L-Valine:tRNAVal ligase (AMP-forming), EC 6.1.1.9
   H(+) + diphosphate(3-) + AMP + L-valyl-tRNA(Val) <-> L-valine zwitterion + ATP + tRNA(Val)  (intracellular)
   Genes: Marky_0868 or MetaCyc_GHEE_896_MONOMER
   KEGG R03665

19. L-Alanine:tRNA(Ala) ligase (AMP-forming), EC 6.1.1.7
   H(+) + diphosphate(3-) + AMP + Ala-tRNA(Ala) <-> ATP + L-alanine zwitterion + tRNA(Ala)  (intracellular)
   Genes: Marky_0600 or MetaCyc_GHEE_626_MONOMER
   KEGG R03038

20. L-Lysine:tRNALys ligase (AMP-forming), EC 6.1.1.6
   H(+) + ATP + L-lysinium(1+) + MNXM95609 <-> diphosphate(3-) + AMP + L-lysyl-tRNA(Lys)  (intracellular)
   Genes: Marky_1108 or MetaCyc_GHEE_1138_MONOMER
   KEGG R03658

21. L-Leucine:tRNA(Leu) ligase (AMP-forming), EC 6.1.1.4
   H(+) + diphosphate(3-) + AMP + Leu-tRNA(Leu) <-> L-leucine zwitterion + ATP + tRNA(Leu)  (intracellular)
   Genes: Marky_1980 or MetaCyc_GHEE_2033_MONOMER
   KEGG R03657

22. L-Threonine:tRNA(Thr) ligase (AMP-forming), EC 6.1.1.3
   H(+) + diphosphate(3-) + AMP + L-threonyl-tRNA(Thr) <-> L-threonine zwitterion + ATP + tRNA(Thr)  (intracellular)
   Genes: Marky_1504 or MetaCyc_GHEE_1549_MONOMER
   KEGG R03663

23. L-Tryptophan -tRNA(Trp) ligase (AMP-forming), EC 6.1.1.2
   H(+) + diphosphate(3-) + AMP + L-tryptophyl-tRNA(Trp) <-> ATP + tRNA(Trp) + L-tryptophan zwitterion  (intracellular)
   Genes: Marky_1052 or MetaCyc_GHEE_1082_MONOMER
   KEGG R03664

24. L-Tyrosine:tRNA(Tyr) ligase (AMP-forming), EC 6.1.1.1
   H(+) + diphosphate(3-) + AMP + L-tyrosyl-tRNA(Tyr) <-> ATP + L-tyrosine zwitterion + tRNA(Tyr)  (intracellular)
   Genes: Marky_0459 or MetaCyc_GHEE_482_MONOMER
   KEGG R02918

25. L-proline:tRNA(Pro) ligase (AMP-forming), EC 6.1.1.15
   H(+) + diphosphate(3-) + AMP + L-prolyl-tRNA(Pro) <-> L-proline + ATP + tRNA(Pro)  (intracellular)
   Genes: Marky_2124 or MetaCyc_GHEE_1346_MONOMER or MetaCyc_GHEE_2182_MONOMER
   KEGG R03661

26. L-Glutamate:tRNA(Gln) ligase (AMP-forming), EC 6.1.1.24
   H(+) + ATP + tRNA(Gln) + L-glutamate <-> diphosphate(3-) + AMP + L-glutamyl-tRNA(Glu)  (intracellular)
   Genes: MetaCyc_GHEE_796_MONOMER
   KEGG R03651

Genes: Marky_1858, Marky_0769, MetaCyc_GHEE_796_MONOMER, Marky_1232, MetaCyc_GHEE_1265_MONOMER, Marky_1226, MetaCyc_GHEE_1259_MONOMER, Marky_1220, MetaCyc_GHEE_147_MONOMER, MetaCyc_GHEE_1253_MONOMER, Marky_1782, Marky_1783, MetaCyc_GHEE_1831_MONOMER, MetaCyc_GHEE_1832_MONOMER, Marky_0762, MetaCyc_GHEE_789_MONOMER, Marky_1626, MetaCyc_GHEE_1673_MONOMER, Marky_1155, MetaCyc_GHEE_1186_MONOMER, Marky_1379, Marky_1380, MetaCyc_GHEE_1417_MONOMER, MetaCyc_GHEE_1418_MONOMER, Marky_1221, Marky_1319, MetaCyc_GHEE_1254_MONOMER, MetaCyc_GHEE_1355_MONOMER, Marky_1250, MetaCyc_GHEE_1283_MONOMER, Marky_1180, MetaCyc_GHEE_1211_MONOMER, Marky_0868, MetaCyc_GHEE_896_MONOMER, Marky_0600, MetaCyc_GHEE_626_MONOMER, Marky_1108, MetaCyc_GHEE_1138_MONOMER, Marky_1980, MetaCyc_GHEE_2033_MONOMER, Marky_1504, MetaCyc_GHEE_1549_MONOMER, Marky_1052, MetaCyc_GHEE_1082_MONOMER, Marky_0459, MetaCyc_GHEE_482_MONOMER, Marky_2124, MetaCyc_GHEE_1346_MONOMER, MetaCyc_GHEE_2182_MONOMER, Marky_0968, Marky_1249, Marky_2211, MetaCyc_GHEE_996_MONOMER, MetaCyc_GHEE_1282_MONOMER, MetaCyc_GHEE_2271_MONOMER

Subsystem: Aminoacyl-tRNA biosynthesis